bin45.mdl (vicru93/Community-scale-metabolic-modelling-in-AD): Transport, extracellular
Organism: an organism or community that the file does not name
7 reactions and 6 genes.
The model file names no subsystems; reactions are grouped by the subsystem or pathway that their identifiers have in BiGG, VMH, KEGG or MetaCyc, so a group may be only a fragment of its pathway.

1. potassium irreversible transport via proton symporter (rxn05595_c0), EC 2.A.37.-.-
   H+ [extracellular space] + K+ [extracellular space] <=> H+ [cytosol] + K+ [cytosol]
   Genes: (bin45_IDBA_re-assembly_contigs.fa_assembly.RAST.CDS.1995 and bin45_IDBA_re-assembly_contigs.fa_assembly.RAST.CDS.1995_mRNA) or (bin45_IDBA_re-assembly_contigs.fa_assembly.RAST.CDS.1779_mRNA and bin45_IDBA_re-assembly_contigs.fa_assembly.RAST.CDS.1779)

2. Uracil permease (rxn05197_c0), EC 2.A.40.-.-
   H+ [extracellular space] + Uracil [extracellular space] <=> H+ [cytosol] + Uracil [cytosol]
   Genes: bin45_IDBA_re-assembly_contigs.fa_assembly.RAST.CDS.835 and bin45_IDBA_re-assembly_contigs.fa_assembly.RAST.CDS.835_mRNA

3. H2Ot5 (rxn05319_c0)
   H2O [extracellular space] <=> H2O [cytosol]

4. acetate reversible transport via proton symport (rxn05488_c0), EC 2.A.1.13.-
   Acetate [extracellular space] + H+ [extracellular space] <=> Acetate [cytosol] + H+ [cytosol]

5. O2 transport via diffusion (rxn05468_c0)
   O2 [extracellular space] => O2 [cytosol]

6. Methanol diffusion (rxn10570_c0)
   Methanol [extracellular space] <=> Methanol [cytosol]

7. NADP transporter (rxn13360_c0)
   NADP [extracellular space] => NADP [cytosol]

Genes: bin45_IDBA_re-assembly_contigs.fa_assembly.RAST.CDS.1995, bin45_IDBA_re-assembly_contigs.fa_assembly.RAST.CDS.1995_mRNA, bin45_IDBA_re-assembly_contigs.fa_assembly.RAST.CDS.1779_mRNA, bin45_IDBA_re-assembly_contigs.fa_assembly.RAST.CDS.1779, bin45_IDBA_re-assembly_contigs.fa_assembly.RAST.CDS.835, bin45_IDBA_re-assembly_contigs.fa_assembly.RAST.CDS.835_mRNA